Glutathione metabolism in Moraxella catarrhalis 101P30B1
Subsystem of AGORA2 Moraxella catarrhalis 101P30B1, a genome-scale metabolic model of Moraxella catarrhalis 101P30B1, version 2.01. It holds 5 reactions and 10 genes.
Reactions are grouped by the subsystem they have in other AGORA2 strains.

reaction | equation | compartment | EC | gene rule | PMID
Alanyl Aminopeptidase (Cys-Gly) | L-cysteinylglycine + H2O => L-cysteine + Glycine | cytoplasm | 3.4.11.1, 3.4.11.2, 3.4.11.23, 3.4.13.-, 3.4.13.18 | E9Y_RS06860 or E9Y_RS04430 or E9Y_RS06305 or E9Y_RS00280 | -
Gamma-Glutamylcysteine Synthetase | ATP + L-cysteine + L-glutamate => ADP + gamma-L-Glutamyl-L-cysteine + H+ + phosphate | cytoplasm | 6.3.2.2 | E9Y_RS03110 or WP_036331983.1 | -
Glutathione Synthetase | ATP + gamma-L-Glutamyl-L-cysteine + Glycine => ADP + Reduced glutathione + H+ + phosphate | cytoplasm | 6.3.2.3 | E9Y_RS00480 | -
glutathione disulfide reductase | 2 Reduced glutathione + NADP+ <=> Oxidized glutathione + H+ + NADPH | cytoplasm | 1.8.1.7 | E9Y_RS00560 | -
trypanothione:hydroperoxide oxidoreductase | N1,N8-Bis(glutathionyl)spermidine + Hydroperoxide <=> H2O + ROH + Trypanothione disulfide | cytoplasm | - | ahpC [WP_003656441.1] or DQN50_RS05130 [WP_003657947.1] | -

Genes: E9Y_RS06860, E9Y_RS04430, E9Y_RS06305, E9Y_RS00280, E9Y_RS03110, WP_036331983.1, E9Y_RS00560, E9Y_RS00480, ahpC, DQN50_RS05130